1316413.3 (emmamglass/PATHGENN): Fatty acid biosynthesis
Organism: Streptococcus salivarius
36 reactions and 14 genes.
The model file names no subsystems; reactions are grouped by the subsystem or pathway that their identifiers have in BiGG, VMH, KEGG or MetaCyc, so a group may be only a fragment of its pathway.
Identifiers like ssah:HSISS4_00317 are KEGG genes, often of other species, which seem to stand in for this genome's matching genes.

1. ACCOACr (rxn38011_c), EC 6.4.1.2
   ATP + Acetyl-CoA + H2CO3 => Malonyl-CoA + ADP + Phosphate + H+  (cytosol)
   Genes: ssah:HSISS4_00317 or ssr:SALIVB_0396 or stf:Ssal_01797 or strs:SSAL8618_02165 or ssah:HSISS4_00314

2. FabD (rxn30156_c), EC 2.3.1.39, 2.3.1.85, 2.3.1.86
   H+ + Malonyl-CoA + ACP <=> CoA + Malonyl-acyl-carrierprotein-  (cytosol)
   Genes: ssah:HSISS4_00311

3. 3-oxo-hexanoyl-[acyl-carrier protein] synthase (rxn38482_c), EC 2.3.1.179, 2.3.1.180, 2.3.1.41
   Butyryl-ACP + Malonyl-acyl-carrierprotein- <=> CO2 + 3-Oxohexanoyl-[acp] + ACP  (cytosol)
   Genes: ssr:SALIVB_0391

4. 3-Hydroxyhexanoyl-[Acyl-Carrier Protein] Reductase (rxn38484_c), EC 1.1.1.100, 2.3.1.85, 2.3.1.86
   D-3-Hydroxyhexanoyl-[acp] + NADP <=> 3-Oxohexanoyl-[acp] + NADPH  (cytosol)
   Genes: mro:MROS_1987 or ssah:HSISS4_00312

5. Fatty-Acyl-Acp Hydrolase (N-C8:0) (rxn34727_c), EC 3.1.2.-, 3.1.2.14
   Octanoyl-ACP + H2O <=> octanoate + ACP + H+  (cytosol)
   Genes: ssah:HSISS4_00729

6. Fatty-Acyl-Acp Hydrolase (N-C10:0) (rxn34719_c), EC 3.1.2.-, 3.1.2.14
   Decanoyl-ACP + H2O <=> Decanoate + H+ + ACP  (cytosol)
   Genes: ssah:HSISS4_00729

7. 3.1.2.21-RXN (rxn37968_c), EC 3.1.2.14
   Dodecanoyl-ACP + H2O <=> ddca + H+ + ACP  (cytosol)
   Genes: ssah:HSISS4_00729

8. 3-oxoacyl-[acyl-carrier-protein] synthase (rxn31276_c), EC 2.3.1.179, 2.3.1.180, 2.3.1.41
   Myristoyl-ACP + Malonyl-acyl-carrierprotein- <=> CO2 + 3-oxohexadecanoyl-acp + ACP  (cytosol)
   Genes: ssr:SALIVB_0391

9. (3R)-3-Hydroxypalmitoyl-[acyl-carrier-protein]:NADP+ oxidoreductase (rxn31257_c), EC 1.1.1.100, 2.3.1.85, 2.3.1.86
   R-3-hydroxypalmitoyl-acyl-carrierprotein- + NADP + 2 H+ <=> 3-oxohexadecanoyl-acp + NADPH  (cytosol)
   Genes: mro:MROS_1987 or ssah:HSISS4_00312

10. 3-oxo-decanoyl-[acyl-carrier protein] synthase (rxn38486_c), EC 2.3.1.179, 2.3.1.180, 2.3.1.41
   Octanoyl-ACP + Malonyl-acyl-carrierprotein- <=> CO2 + 3-oxodecanoyl-acp + ACP  (cytosol)
   Genes: ssr:SALIVB_0391

11. (3R)-3-Hydroxydecanoyl-[acyl-carrier-protein]:NADP+ oxidoreductase (rxn31255_c), EC 1.1.1.100, 2.3.1.85, 2.3.1.86
   (R)-3-Hydroxydecanoyl-[acyl-carrier protein] + NADP <=> 3-oxodecanoyl-acp + NADPH + H+  (cytosol)
   Genes: mro:MROS_1987 or ssah:HSISS4_00312

12. Beta-Ketoacyl-Acp Synthetase (rxn38490_c), EC 2.3.1.179, 2.3.1.180, 2.3.1.41
   Dodecanoyl-ACP + Malonyl-acyl-carrierprotein- <=> CO2 + 3-oxotetradecanoyl-acp + ACP  (cytosol)
   Genes: ssr:SALIVB_0391

13. 3-Oxo-Meristoyl-[Acyl-Carrier Protein] Reductase (rxn38492_c), EC 1.1.1.100, 2.3.1.85, 2.3.1.86
   HMA + NADP <=> 3-oxotetradecanoyl-acp + NADPH  (cytosol)
   Genes: mro:MROS_1987 or ssah:HSISS4_00312

14. 3-oxo-octanoyl-[acyl-carrier protein] synthase (rxn38485_c), EC 2.3.1.179, 2.3.1.180, 2.3.1.41
   Hexanoyl-ACP + H+ + Malonyl-acyl-carrierprotein- <=> CO2 + 3-oxooctanoyl-acp + ACP  (cytosol)
   Genes: ssr:SALIVB_0391

15. (3R)-3-Hydroxyoctanoyl-[acyl-carrier-protein]:NADP+ oxidoreductase (rxn31256_c), EC 1.1.1.100, 2.3.1.85, 2.3.1.86
   (R)-3-Hydroxyoctanoyl-[acyl-carrier protein] + NADP <=> 3-oxooctanoyl-acp + NADPH + H+  (cytosol)
   Genes: mro:MROS_1987 or ssah:HSISS4_00312

16. Acetoacetyl-[Acyl-Carrier Protein] Synthase (rxn37965_c), EC 2.3.1.179, 2.3.1.180, 2.3.1.41
   Acetyl-ACP + Malonyl-acyl-carrierprotein- <=> CO2 + Acetoacetyl-ACP + ACP  (cytosol)
   Genes: ssr:SALIVB_0391

17. (3R)-3-Hydroxybutanoyl-[acyl-carrier protein]:NADP+ oxidoreductase (rxn31254_c), EC 1.1.1.100, 2.3.1.85, 2.3.1.86
   (R)-3-Hydroxybutanoyl-[acyl-carrier protein] + NADP <=> Acetoacetyl-ACP + NADPH  (cytosol)
   Genes: mro:MROS_1987 or ssah:HSISS4_00312

18. 3-oxo-dodecanoyl-[acyl-carrier protein] synthase (rxn38487_c), EC 2.3.1.179, 2.3.1.180, 2.3.1.41
   Decanoyl-ACP + Malonyl-acyl-carrierprotein- <=> CO2 + 3-oxododecanoyl-acp + ACP  (cytosol)
   Genes: ssr:SALIVB_0391

19. 3-Oxo-Dodecanoyl-[Acyl-Carrier Protein] Reductase (rxn38489_c), EC 1.1.1.100, 2.3.1.85, 2.3.1.86
   D-3-Hydroxydodecanoyl-[acp] + NADP <=> 3-oxododecanoyl-acp + NADPH  (cytosol)
   Genes: mro:MROS_1987 or ssah:HSISS4_00312

20. 3-Oxoacyl-[Acyl-Carrier-Protein] Synthase Homolog (rxn30096_c), EC 2.3.1.-, 2.3.1.179, 2.3.1.41
   hexadecanoyl-acp + H+ + Malonyl-acyl-carrierprotein- <=> 3-Oxostearoyl-[acp] + CO2 + ACP  (cytosol)
   Genes: ssr:SALIVB_0391

21. Fatty-Acid Synthase (rxn31323_c), EC 2.3.1.85, 2.3.1.86, 4.2.1.58
   (R)-3-Hydroxyoctanoyl-[acyl-carrier protein] <=> (2E)-Octenoyl-[acp] + H2O  (cytosol)
   Genes: sga:GALLO_0342 or stc:str0390

22. Trans Oct-2-Enoyl-[Acp] Reductase (rxn25746_c), EC 1.3.1.9, 2.3.1.86
   NAD + Octanoyl-ACP <=> NADH + H+ + (2E)-Octenoyl-[acp]  (cytosol)
   Genes: ssah:HSISS4_00310

23. Fatty-Acid Synthase (rxn31322_c), EC 2.3.1.85, 2.3.1.86, 4.2.1.58
   D-3-Hydroxyhexanoyl-[acp] <=> (2E)-Hexenoyl-[acp] + H2O  (cytosol)
   Genes: sga:GALLO_0342 or stc:str0390

24. Trans Hex-2-Enoyl-[Acp]-Reductase (rxn25745_c), EC 1.3.1.9, 2.3.1.86
   NAD + Hexanoyl-ACP <=> NADH + H+ + (2E)-Hexenoyl-[acp]  (cytosol)
   Genes: ssah:HSISS4_00310

25. Fatty-Acid Synthase (rxn31324_c), EC 2.3.1.85, 2.3.1.86, 4.2.1.58
   (R)-3-Hydroxydecanoyl-[acyl-carrier protein] <=> H2O + H+ + (2E)-Decenoyl-[acp]  (cytosol)
   Genes: sga:GALLO_0342 or stc:str0390

26. decenoyl-[acyl-carrier-protein] delta2-trans-delta3-cis-isomerase (rxn07455_c), EC 5.3.3.14
   (2E)-Decenoyl-[acp] <=> cis-3-Decenoyl-[acyl-carrier protein]  (cytosol)
   Genes: ssr:SALIVB_0384

27. 2enoyl-acp reductase (c10:0) (rxn31272_c), EC 1.3.1.9, 2.3.1.86
   NAD + Decanoyl-ACP <=> NADH + 2 H+ + (2E)-Decenoyl-[acp]  (cytosol)
   Genes: ssah:HSISS4_00310

28. Crotonoyl-[Acyl-Carrier-Protein] Hydratase (rxn31321_c), EC 4.2.1.58
   (R)-3-Hydroxybutanoyl-[acyl-carrier protein] <=> But-2-enoyl-[acyl-carrier protein] + H2O  (cytosol)
   Genes: sga:GALLO_0342 or stc:str0390

29. 2enoyl-acp reductase (c4:0) (rxn31253_c), EC 1.3.1.9, 2.3.1.86
   NAD + Butyryl-ACP <=> NADH + 2 H+ + But-2-enoyl-[acyl-carrier protein]  (cytosol)
   Genes: ssah:HSISS4_00310

30. Fatty-Acid Synthase (rxn31325_c), EC 2.3.1.85, 2.3.1.86, 4.2.1.58
   D-3-Hydroxydodecanoyl-[acp] <=> (2E)-Dodecenoyl-[acp] + H2O  (cytosol)
   Genes: sga:GALLO_0342 or stc:str0390

31. Trans Dodec-2-Enoyl-[Acp] Reductase (rxn25749_c), EC 1.3.1.9, 2.3.1.86
   NAD + Dodecanoyl-ACP <=> NADH + 2 H+ + (2E)-Dodecenoyl-[acp]  (cytosol)
   Genes: ssah:HSISS4_00310

32. Fatty-Acid Synthase (rxn31326_c), EC 2.3.1.85, 2.3.1.86, 4.2.1.59
   HMA <=> (2E)-Tetradecenoyl-[acp] + H2O  (cytosol)
   Genes: sga:GALLO_0342 or stc:str0390

33. C-acyltransferase(decarboxylating, oxoacyl- and enoyl-reducing) (rxn31275_c), EC 1.3.1.9, 2.3.1.86
   NAD + Myristoyl-ACP <=> NADH + 2 H+ + (2E)-Tetradecenoyl-[acp]  (cytosol)
   Genes: ssah:HSISS4_00310

34. Fatty-Acid Synthase (rxn31327_c), EC 2.3.1.85, 2.3.1.86, 4.2.1.61
   2 H+ + R-3-hydroxypalmitoyl-acyl-carrierprotein- <=> (2E)-Hexadecenoyl-[acp] + H2O  (cytosol)
   Genes: sga:GALLO_0342 or stc:str0390

35. 2enoyl-acp reductase (c16:0) (rxn31277_c), EC 1.3.1.9, 2.3.1.86
   NAD + hexadecanoyl-acp <=> NADH + H+ + (2E)-Hexadecenoyl-[acp]  (cytosol)
   Genes: ssah:HSISS4_00310

36. [Acyl-Carrier-Protein] Acetyltransferase (rxn05458_c)
   CoA + H+ + hexadecanoyl-acp => Palmitoyl-CoA + ACP  (cytosol)